One subsystem of BiGGr 562_20517, a genome-scale metabolic model of Escherichia coli (genome 562.20517): 6 reactions.

Boundary reactions, cytosol, leaves the system: S-adenosyl-4-methylthio-2-oxobutanoate; 5-deoxy-D-ribose; oxamate; ammonioacetaldehyde; p-cresol; (2R,4S)-2-methyltetrahydrofuran-2,3,3,4-tetrol.

Subsystem: Intracellular demand